One subsystem of m9-EX_T4hcinnm_e:2.02-EX_fer_e:1.4505Context_Model (extrevaro/e-merlin), a genome-scale metabolic model of Pseudomonas putida KT2440: 7 reactions and 8 genes.
The model file names no subsystems; reactions are grouped by the subsystem or pathway that their identifiers have in BiGG, VMH, KEGG or MetaCyc, so a group may be only a fragment of its pathway.

1. Arginyl-tRNA synthetase, EC 6.1.1.19
   L-Arginine + ATP C10H12N5O13P3 + TRNA(Arg) → AMP C10H12N5O7P + L-Arginyl-tRNA(Arg) + Diphosphate  (cytosol)
   Genes: PP_5089

2. Methionyl-tRNA synthetase, EC 6.1.1.10
   ATP C10H12N5O13P3 + L-Methionine + TRNA(Met) → AMP C10H12N5O7P + L-Methionyl-tRNA (Met) + Diphosphate  (cytosol)
   Genes: PP_1097

3. Methionyl-tRNA formyltransferase, EC 2.1.2.9
   10-Formyltetrahydrofolate + L-Methionyl-tRNA (Met) → N-Formylmethionyl-tRNA + H+ + 5,6,7,8-Tetrahydrofolate  (cytosol)
   Genes: PP_0067

4. Phenylalanyl-tRNA synthetase, EC 6.1.1.20
   ATP C10H12N5O13P3 + L-Phenylalanine + TRNA(Phe) → AMP C10H12N5O7P + L-Phenylalanyl-tRNA(Phe) + Diphosphate  (cytosol)
   Genes: PP_2469 and PP_2470

5. Threonyl-tRNA synthetase, EC 6.1.1.3
   ATP C10H12N5O13P3 + L-Threonine + TRNA(Thr) → AMP C10H12N5O7P + Diphosphate + L-Threonyl-tRNA(Thr)  (cytosol)
   Genes: PP_2465

6. Tyrosyl-tRNA synthetase, EC 6.1.1.1
   ATP C10H12N5O13P3 + TRNA(Tyr) + L-Tyrosine → AMP C10H12N5O7P + Diphosphate + L-Tyrosyl-tRNA(Tyr)  (cytosol)
   Genes: PP_0436

7. Alanyl-tRNA synthetase, EC 6.1.1.7
   L-Alanine + ATP C10H12N5O13P3 + TRNA(Ala) → L-Alanyl-tRNA(Ala) + AMP C10H12N5O7P + Diphosphate  (cytosol)
   Genes: PP_4474

Genes: PP_5089, PP_0067, PP_1097, PP_2469, PP_2470, PP_2465, PP_0436, PP_4474

Subsystem: tRNA charging